Chlorocyclohexane and chlorobenzene degradation in Propionibacterium acnes ATCC 11828
Subsystem of Path2Models BMID000000142458, a genome-scale metabolic model of Propionibacterium acnes ATCC 11828. It holds 1 reaction and 1 gene.
The model assigns no subsystems; reactions are grouped by the KEGG pathway of their KEGG reaction, so a group may be only a fragment of its pathway. Arrows are two-way because the pipeline did not curate directions.

reaction | equation | compartment | EC | gene rule | PMID
MNXR7517_i: benzene,NADH:oxygene 1,2-oxidoreductase | H(+) + NADH(2-) + benzene + dioxygen <=> cis-1,2-dihydrobenzene-1,2-diol + NAD(+) | intracellular | 1.14.12.3 | TIIST44_00735 | -